ER (cumbof/muODE): sucrose degradation II (sucrose synthase)
Organism: an organism or community that the file does not name
12 reactions and 4 genes.

- ATP + D-Fructose → H+ + ADP + D-fructose-6-phosphate in the cytosol. ATP:D-fructose 6-phosphotransferase (EC 2.7.1.1, 2.7.1.2), encoded by CP001107_1_2601.
- D-glucose-6-phosphate ⇌ D-fructose-6-phosphate in the cytosol. D-glucose-6-phosphate aldose-ketose-isomerase (EC 5.3.1.9), encoded by CP001107_1_200.
- beta-D-Glucose 6-phosphate ⇌ D-fructose-6-phosphate in the cytosol. beta-D-Glucose 6-phosphate ketol-isomerase (EC 5.3.1.9), encoded by CP001107_1_200.
- Glucose-1-phosphate ⇌ D-glucose-6-phosphate in the cytosol. alpha-D-Glucose 1-phosphate 1,6-phosphomutase (EC 5.4.2.2), encoded by CP001107_1_2314.
- D-glucose-6-phosphate ⇌ beta-D-Glucose 6-phosphate in the cytosol. alpha-D-Glucose 6-phosphate ketol-isomerase (EC 5.3.1.9), encoded by CP001107_1_200.
- Glucose-1-phosphate ⇌ beta-D-Glucose 6-phosphate in the cytosol. alpha-D-glucose 1,6-phosphomutase (EC 5.4.2.2), encoded by CP001107_1_2314.
- Ribose 1-phosphate ⇌ ribose-5-phosphate in the cytosol. D-Ribose 1,5-phosphomutase (EC 5.4.2.7), encoded by CP001107_1_2314 or CP001107_1_261.
- alpha-D-Hexose 1-phosphate ⇌ alpha-D-Hexose 6-phosphate in the cytosol. alpha-D-Hexose 1-phosphate 1,6-phosphomutase (EC 5.4.2.2), encoded by CP001107_1_2314.
- ATP + D-Fructose → H+ + ADP + 6-O-phosphonato-beta-D-fructofuranose in the cytosol. ATP:D-fructose 6-phosphotransferase (EC 2.7.1.1, 2.7.1.2), encoded by CP001107_1_2601.
- 6-O-phosphonato-alpha-D-glucopyranose ⇌ 6-O-phosphonato-beta-D-fructofuranose in the cytosol. alpha-D-Glucose 6-phosphate ketol-isomerase (EC 5.3.1.9), encoded by CP001107_1_200.
- Ribose 1-phosphate ⇌ alpha-D-Ribose 5-phosphate in the cytosol. D-Ribose 1,5-phosphomutase (EC 5.4.2.7), encoded by CP001107_1_2314 or CP001107_1_261.
- ATP + FRUCTOSE → H+ + ADP + 6-O-phosphonato-beta-D-fructofuranose in the cytosol. ATP:D-fructose 6-phosphotransferase (EC 2.7.1.1, 2.7.1.2), encoded by CP001107_1_2601.